Diacylglycerol O-acyltransferase 1 (gene DGAT1, UniProt O75907, HMDBP00243, locus 8q24.3); also called ACAT-related gene product 1, Diglyceride acyltransferase, Acyl-CoA retinol O-fatty-acyltransferase, ARAT, Retinol O-fatty-acyltransferase (part 78 of 114)

Organism: Homo sapiens

Pathways
De Novo Triacylglycerol Biosynthesis TG(i-20:0/i-19:0/i-17:0) (SMP40585); De Novo Triacylglycerol Biosynthesis TG(i-20:0/i-19:0/i-18:0) (SMP40586); De Novo Triacylglycerol Biosynthesis TG(i-20:0/i-19:0/i-19:0) (SMP40587); De Novo Triacylglycerol Biosynthesis TG(i-20:0/i-19:0/i-21:0) (SMP40588); De Novo Triacylglycerol Biosynthesis TG(i-20:0/i-19:0/i-22:0) (SMP40589); De Novo Triacylglycerol Biosynthesis TG(i-20:0/i-19:0/i-24:0) (SMP40590); De Novo Triacylglycerol Biosynthesis TG(i-20:0/i-20:0/10:0) (SMP40591); De Novo Triacylglycerol Biosynthesis TG(i-20:0/i-20:0/12:0) (SMP40592); De Novo Triacylglycerol Biosynthesis TG(i-20:0/i-20:0/13:0) (SMP40593); De Novo Triacylglycerol Biosynthesis TG(i-20:0/i-20:0/14:0) (SMP40594); De Novo Triacylglycerol Biosynthesis TG(i-20:0/i-20:0/15:0) (SMP40595); De Novo Triacylglycerol Biosynthesis TG(i-20:0/i-20:0/16:0) (SMP40596); De Novo Triacylglycerol Biosynthesis TG(i-20:0/i-20:0/17:0) (SMP40597); De Novo Triacylglycerol Biosynthesis TG(i-20:0/i-20:0/18:0) (SMP40598); De Novo Triacylglycerol Biosynthesis TG(i-20:0/i-20:0/19:0) (SMP40599); De Novo Triacylglycerol Biosynthesis TG(i-20:0/i-20:0/20:0) (SMP40600); De Novo Triacylglycerol Biosynthesis TG(i-20:0/i-20:0/21:0) (SMP40601); De Novo Triacylglycerol Biosynthesis TG(i-20:0/i-20:0/22:0) (SMP40602); De Novo Triacylglycerol Biosynthesis TG(i-20:0/i-20:0/8:0) (SMP40603); De Novo Triacylglycerol Biosynthesis TG(i-20:0/i-20:0/a-13:0) (SMP40604); De Novo Triacylglycerol Biosynthesis TG(i-20:0/i-20:0/a-15:0) (SMP40605); De Novo Triacylglycerol Biosynthesis TG(i-20:0/i-20:0/a-17:0) (SMP40606); De Novo Triacylglycerol Biosynthesis TG(i-20:0/i-20:0/a-21:0) (SMP40607); De Novo Triacylglycerol Biosynthesis TG(i-20:0/i-20:0/a-25:0) (SMP40608); De Novo Triacylglycerol Biosynthesis TG(i-20:0/i-20:0/i-12:0) (SMP40609); De Novo Triacylglycerol Biosynthesis TG(i-20:0/i-20:0/i-13:0) (SMP40610); De Novo Triacylglycerol Biosynthesis TG(i-20:0/i-20:0/i-14:0) (SMP40611); De Novo Triacylglycerol Biosynthesis TG(i-20:0/i-20:0/i-15:0) (SMP40612); De Novo Triacylglycerol Biosynthesis TG(i-20:0/i-20:0/i-16:0) (SMP40613); De Novo Triacylglycerol Biosynthesis TG(i-20:0/i-20:0/i-17:0) (SMP40614); De Novo Triacylglycerol Biosynthesis TG(i-20:0/i-20:0/i-18:0) (SMP40615); De Novo Triacylglycerol Biosynthesis TG(i-20:0/i-20:0/i-19:0) (SMP40616); De Novo Triacylglycerol Biosynthesis TG(i-20:0/i-20:0/i-20:0) (SMP40617); De Novo Triacylglycerol Biosynthesis TG(i-20:0/i-20:0/i-21:0) (SMP40618); De Novo Triacylglycerol Biosynthesis TG(i-20:0/i-20:0/i-22:0) (SMP40619); De Novo Triacylglycerol Biosynthesis TG(i-20:0/i-20:0/i-24:0) (SMP40620); De Novo Triacylglycerol Biosynthesis TG(i-20:0/i-21:0/10:0) (SMP40621); De Novo Triacylglycerol Biosynthesis TG(i-20:0/i-21:0/12:0) (SMP40622); De Novo Triacylglycerol Biosynthesis TG(i-20:0/i-21:0/13:0) (SMP40623); De Novo Triacylglycerol Biosynthesis TG(i-20:0/i-21:0/14:0) (SMP40624); De Novo Triacylglycerol Biosynthesis TG(i-20:0/i-21:0/15:0) (SMP40625); De Novo Triacylglycerol Biosynthesis TG(i-20:0/i-21:0/16:0) (SMP40626); De Novo Triacylglycerol Biosynthesis TG(i-20:0/i-21:0/17:0) (SMP40627); De Novo Triacylglycerol Biosynthesis TG(i-20:0/i-21:0/18:0) (SMP40628); De Novo Triacylglycerol Biosynthesis TG(i-20:0/i-21:0/19:0) (SMP40629); De Novo Triacylglycerol Biosynthesis TG(i-20:0/i-21:0/20:0) (SMP40630); De Novo Triacylglycerol Biosynthesis TG(i-20:0/i-21:0/21:0) (SMP40631); De Novo Triacylglycerol Biosynthesis TG(i-20:0/i-21:0/22:0) (SMP40632); De Novo Triacylglycerol Biosynthesis TG(i-20:0/i-21:0/8:0) (SMP40633); De Novo Triacylglycerol Biosynthesis TG(i-20:0/i-21:0/a-13:0) (SMP40634); De Novo Triacylglycerol Biosynthesis TG(i-20:0/i-21:0/a-15:0) (SMP40635); De Novo Triacylglycerol Biosynthesis TG(i-20:0/i-21:0/a-17:0) (SMP40636); De Novo Triacylglycerol Biosynthesis TG(i-20:0/i-21:0/a-21:0) (SMP40637); De Novo Triacylglycerol Biosynthesis TG(i-20:0/i-21:0/a-25:0) (SMP40638); De Novo Triacylglycerol Biosynthesis TG(i-20:0/i-21:0/i-12:0) (SMP40639); De Novo Triacylglycerol Biosynthesis TG(i-20:0/i-21:0/i-13:0) (SMP40640); De Novo Triacylglycerol Biosynthesis TG(i-20:0/i-21:0/i-14:0) (SMP40641); De Novo Triacylglycerol Biosynthesis TG(i-20:0/i-21:0/i-15:0) (SMP40642); De Novo Triacylglycerol Biosynthesis TG(i-20:0/i-21:0/i-16:0) (SMP40643); De Novo Triacylglycerol Biosynthesis TG(i-20:0/i-21:0/i-17:0) (SMP40644); De Novo Triacylglycerol Biosynthesis TG(i-20:0/i-21:0/i-18:0) (SMP40645); De Novo Triacylglycerol Biosynthesis TG(i-20:0/i-21:0/i-19:0) (SMP40646); De Novo Triacylglycerol Biosynthesis TG(i-20:0/i-21:0/i-21:0) (SMP40647); De Novo Triacylglycerol Biosynthesis TG(i-20:0/i-21:0/i-22:0) (SMP40648); De Novo Triacylglycerol Biosynthesis TG(i-20:0/i-21:0/i-24:0) (SMP40649); De Novo Triacylglycerol Biosynthesis TG(i-20:0/i-22:0/10:0) (SMP40650); De Novo Triacylglycerol Biosynthesis TG(i-20:0/i-22:0/12:0) (SMP40651); De Novo Triacylglycerol Biosynthesis TG(i-20:0/i-22:0/13:0) (SMP40652); De Novo Triacylglycerol Biosynthesis TG(i-20:0/i-22:0/14:0) (SMP40653); De Novo Triacylglycerol Biosynthesis TG(i-20:0/i-22:0/15:0) (SMP40654); De Novo Triacylglycerol Biosynthesis TG(i-20:0/i-22:0/16:0) (SMP40655); De Novo Triacylglycerol Biosynthesis TG(i-20:0/i-22:0/17:0) (SMP40656); De Novo Triacylglycerol Biosynthesis TG(i-20:0/i-22:0/18:0) (SMP40657); De Novo Triacylglycerol Biosynthesis TG(i-20:0/i-22:0/19:0) (SMP40658); De Novo Triacylglycerol Biosynthesis TG(i-20:0/i-22:0/20:0) (SMP40659); De Novo Triacylglycerol Biosynthesis TG(i-20:0/i-22:0/21:0) (SMP40660); De Novo Triacylglycerol Biosynthesis TG(i-20:0/i-22:0/22:0) (SMP40661); De Novo Triacylglycerol Biosynthesis TG(i-20:0/i-22:0/8:0) (SMP40662); De Novo Triacylglycerol Biosynthesis TG(i-20:0/i-22:0/a-13:0) (SMP40663); De Novo Triacylglycerol Biosynthesis TG(i-20:0/i-22:0/a-15:0) (SMP40664); De Novo Triacylglycerol Biosynthesis TG(i-20:0/i-22:0/a-17:0) (SMP40665); De Novo Triacylglycerol Biosynthesis TG(i-20:0/i-22:0/a-21:0) (SMP40666); De Novo Triacylglycerol Biosynthesis TG(i-20:0/i-22:0/a-25:0) (SMP40667); De Novo Triacylglycerol Biosynthesis TG(i-20:0/i-22:0/i-12:0) (SMP40668); De Novo Triacylglycerol Biosynthesis TG(i-20:0/i-22:0/i-13:0) (SMP40669); De Novo Triacylglycerol Biosynthesis TG(i-20:0/i-22:0/i-14:0) (SMP40670); De Novo Triacylglycerol Biosynthesis TG(i-20:0/i-22:0/i-15:0) (SMP40671); De Novo Triacylglycerol Biosynthesis TG(i-20:0/i-22:0/i-16:0) (SMP40672); De Novo Triacylglycerol Biosynthesis TG(i-20:0/i-22:0/i-17:0) (SMP40673); De Novo Triacylglycerol Biosynthesis TG(i-20:0/i-22:0/i-18:0) (SMP40674); De Novo Triacylglycerol Biosynthesis TG(i-20:0/i-22:0/i-19:0) (SMP40675); De Novo Triacylglycerol Biosynthesis TG(i-20:0/i-22:0/i-21:0) (SMP40676); De Novo Triacylglycerol Biosynthesis TG(i-20:0/i-22:0/i-22:0) (SMP40677); De Novo Triacylglycerol Biosynthesis TG(i-20:0/i-22:0/i-24:0) (SMP40678); De Novo Triacylglycerol Biosynthesis TG(i-20:0/i-24:0/10:0) (SMP40679); De Novo Triacylglycerol Biosynthesis TG(i-20:0/i-24:0/12:0) (SMP40680); De Novo Triacylglycerol Biosynthesis TG(i-20:0/i-24:0/13:0) (SMP40681); De Novo Triacylglycerol Biosynthesis TG(i-20:0/i-24:0/14:0) (SMP40682); De Novo Triacylglycerol Biosynthesis TG(i-20:0/i-24:0/15:0) (SMP40683); De Novo Triacylglycerol Biosynthesis TG(i-20:0/i-24:0/16:0) (SMP40684); De Novo Triacylglycerol Biosynthesis TG(i-20:0/i-24:0/17:0) (SMP40685); De Novo Triacylglycerol Biosynthesis TG(i-20:0/i-24:0/18:0) (SMP40686); De Novo Triacylglycerol Biosynthesis TG(i-20:0/i-24:0/19:0) (SMP40687); De Novo Triacylglycerol Biosynthesis TG(i-20:0/i-24:0/20:0) (SMP40688); De Novo Triacylglycerol Biosynthesis TG(i-20:0/i-24:0/21:0) (SMP40689); De Novo Triacylglycerol Biosynthesis TG(i-20:0/i-24:0/22:0) (SMP40690); De Novo Triacylglycerol Biosynthesis TG(i-20:0/i-24:0/8:0) (SMP40691); De Novo Triacylglycerol Biosynthesis TG(i-20:0/i-24:0/a-13:0) (SMP40692); De Novo Triacylglycerol Biosynthesis TG(i-20:0/i-24:0/a-15:0) (SMP40693); De Novo Triacylglycerol Biosynthesis TG(i-20:0/i-24:0/a-17:0) (SMP40694); De Novo Triacylglycerol Biosynthesis TG(i-20:0/i-24:0/a-21:0) (SMP40695); De Novo Triacylglycerol Biosynthesis TG(i-20:0/i-24:0/a-25:0) (SMP40696); De Novo Triacylglycerol Biosynthesis TG(i-20:0/i-24:0/i-12:0) (SMP40697); De Novo Triacylglycerol Biosynthesis TG(i-20:0/i-24:0/i-13:0) (SMP40698); De Novo Triacylglycerol Biosynthesis TG(i-20:0/i-24:0/i-14:0) (SMP40699); De Novo Triacylglycerol Biosynthesis TG(i-20:0/i-24:0/i-15:0) (SMP40700); De Novo Triacylglycerol Biosynthesis TG(i-20:0/i-24:0/i-16:0) (SMP40701); De Novo Triacylglycerol Biosynthesis TG(i-20:0/i-24:0/i-17:0) (SMP40702); De Novo Triacylglycerol Biosynthesis TG(i-20:0/i-24:0/i-18:0) (SMP40703); De Novo Triacylglycerol Biosynthesis TG(i-20:0/i-24:0/i-19:0) (SMP40704); De Novo Triacylglycerol Biosynthesis TG(i-20:0/i-24:0/i-21:0) (SMP40705); De Novo Triacylglycerol Biosynthesis TG(i-20:0/i-24:0/i-22:0) (SMP40706); De Novo Triacylglycerol Biosynthesis TG(i-20:0/i-24:0/i-24:0) (SMP40707); De Novo Triacylglycerol Biosynthesis TG(i-21:0/10:0/10:0) (SMP40708); De Novo Triacylglycerol Biosynthesis TG(i-21:0/10:0/12:0) (SMP40709); De Novo Triacylglycerol Biosynthesis TG(i-21:0/10:0/13:0) (SMP40710); De Novo Triacylglycerol Biosynthesis TG(i-21:0/10:0/14:0) (SMP40711); De Novo Triacylglycerol Biosynthesis TG(i-21:0/10:0/15:0) (SMP40712); De Novo Triacylglycerol Biosynthesis TG(i-21:0/10:0/16:0) (SMP40713); De Novo Triacylglycerol Biosynthesis TG(i-21:0/10:0/17:0) (SMP40714); De Novo Triacylglycerol Biosynthesis TG(i-21:0/10:0/18:0) (SMP40715); De Novo Triacylglycerol Biosynthesis TG(i-21:0/10:0/19:0) (SMP40716); De Novo Triacylglycerol Biosynthesis TG(i-21:0/10:0/20:0) (SMP40717); De Novo Triacylglycerol Biosynthesis TG(i-21:0/10:0/21:0) (SMP40718); De Novo Triacylglycerol Biosynthesis TG(i-21:0/10:0/22:0) (SMP40719); De Novo Triacylglycerol Biosynthesis TG(i-21:0/10:0/8:0) (SMP40720); De Novo Triacylglycerol Biosynthesis TG(i-21:0/10:0/a-13:0) (SMP40721); De Novo Triacylglycerol Biosynthesis TG(i-21:0/10:0/a-15:0) (SMP40722); De Novo Triacylglycerol Biosynthesis TG(i-21:0/10:0/a-17:0) (SMP40723); De Novo Triacylglycerol Biosynthesis TG(i-21:0/10:0/a-21:0) (SMP40724); De Novo Triacylglycerol Biosynthesis TG(i-21:0/10:0/a-25:0) (SMP40725); De Novo Triacylglycerol Biosynthesis TG(i-21:0/10:0/i-12:0) (SMP40726); De Novo Triacylglycerol Biosynthesis TG(i-21:0/10:0/i-13:0) (SMP40727); De Novo Triacylglycerol Biosynthesis TG(i-21:0/10:0/i-14:0) (SMP40728); De Novo Triacylglycerol Biosynthesis TG(i-21:0/10:0/i-15:0) (SMP40729); De Novo Triacylglycerol Biosynthesis TG(i-21:0/10:0/i-16:0) (SMP40730); De Novo Triacylglycerol Biosynthesis TG(i-21:0/10:0/i-17:0) (SMP40731); De Novo Triacylglycerol Biosynthesis TG(i-21:0/10:0/i-18:0) (SMP40732); De Novo Triacylglycerol Biosynthesis TG(i-21:0/10:0/i-19:0) (SMP40733); De Novo Triacylglycerol Biosynthesis TG(i-21:0/10:0/i-20:0) (SMP40734); De Novo Triacylglycerol Biosynthesis TG(i-21:0/10:0/i-22:0) (SMP40735); De Novo Triacylglycerol Biosynthesis TG(i-21:0/10:0/i-24:0) (SMP40736); De Novo Triacylglycerol Biosynthesis TG(i-21:0/12:0/10:0) (SMP40737); De Novo Triacylglycerol Biosynthesis TG(i-21:0/12:0/12:0) (SMP40738); De Novo Triacylglycerol Biosynthesis TG(i-21:0/12:0/13:0) (SMP40739); De Novo Triacylglycerol Biosynthesis TG(i-21:0/12:0/14:0) (SMP40740); De Novo Triacylglycerol Biosynthesis TG(i-21:0/12:0/15:0) (SMP40741); De Novo Triacylglycerol Biosynthesis TG(i-21:0/12:0/16:0) (SMP40742); De Novo Triacylglycerol Biosynthesis TG(i-21:0/12:0/17:0) (SMP40743); De Novo Triacylglycerol Biosynthesis TG(i-21:0/12:0/18:0) (SMP40744); De Novo Triacylglycerol Biosynthesis TG(i-21:0/12:0/19:0) (SMP40745); De Novo Triacylglycerol Biosynthesis TG(i-21:0/12:0/20:0) (SMP40746); De Novo Triacylglycerol Biosynthesis TG(i-21:0/12:0/21:0) (SMP40747); De Novo Triacylglycerol Biosynthesis TG(i-21:0/12:0/22:0) (SMP40748); De Novo Triacylglycerol Biosynthesis TG(i-21:0/12:0/8:0) (SMP40749); De Novo Triacylglycerol Biosynthesis TG(i-21:0/12:0/a-13:0) (SMP40750); De Novo Triacylglycerol Biosynthesis TG(i-21:0/12:0/a-15:0) (SMP40751); De Novo Triacylglycerol Biosynthesis TG(i-21:0/12:0/a-17:0) (SMP40752); De Novo Triacylglycerol Biosynthesis TG(i-21:0/12:0/a-21:0) (SMP40753); De Novo Triacylglycerol Biosynthesis TG(i-21:0/12:0/a-25:0) (SMP40754); De Novo Triacylglycerol Biosynthesis TG(i-21:0/12:0/i-12:0) (SMP40755); De Novo Triacylglycerol Biosynthesis TG(i-21:0/12:0/i-13:0) (SMP40756); De Novo Triacylglycerol Biosynthesis TG(i-21:0/12:0/i-14:0) (SMP40757); De Novo Triacylglycerol Biosynthesis TG(i-21:0/12:0/i-15:0) (SMP40758); De Novo Triacylglycerol Biosynthesis TG(i-21:0/12:0/i-16:0) (SMP40759); De Novo Triacylglycerol Biosynthesis TG(i-21:0/12:0/i-17:0) (SMP40760); De Novo Triacylglycerol Biosynthesis TG(i-21:0/12:0/i-18:0) (SMP40761); De Novo Triacylglycerol Biosynthesis TG(i-21:0/12:0/i-19:0) (SMP40762); De Novo Triacylglycerol Biosynthesis TG(i-21:0/12:0/i-20:0) (SMP40763); De Novo Triacylglycerol Biosynthesis TG(i-21:0/12:0/i-22:0) (SMP40764); De Novo Triacylglycerol Biosynthesis TG(i-21:0/12:0/i-24:0) (SMP40765); De Novo Triacylglycerol Biosynthesis TG(i-21:0/13:0/10:0) (SMP40766); De Novo Triacylglycerol Biosynthesis TG(i-21:0/13:0/12:0) (SMP40767); De Novo Triacylglycerol Biosynthesis TG(i-21:0/13:0/13:0) (SMP40768); De Novo Triacylglycerol Biosynthesis TG(i-21:0/13:0/14:0) (SMP40769); De Novo Triacylglycerol Biosynthesis TG(i-21:0/13:0/15:0) (SMP40770); De Novo Triacylglycerol Biosynthesis TG(i-21:0/13:0/16:0) (SMP40771); De Novo Triacylglycerol Biosynthesis TG(i-21:0/13:0/17:0) (SMP40772); De Novo Triacylglycerol Biosynthesis TG(i-21:0/13:0/18:0) (SMP40773); De Novo Triacylglycerol Biosynthesis TG(i-21:0/13:0/19:0) (SMP40774); De Novo Triacylglycerol Biosynthesis TG(i-21:0/13:0/20:0) (SMP40775); De Novo Triacylglycerol Biosynthesis TG(i-21:0/13:0/21:0) (SMP40776); De Novo Triacylglycerol Biosynthesis TG(i-21:0/13:0/22:0) (SMP40777); De Novo Triacylglycerol Biosynthesis TG(i-21:0/13:0/8:0) (SMP40778); De Novo Triacylglycerol Biosynthesis TG(i-21:0/13:0/a-13:0) (SMP40779); De Novo Triacylglycerol Biosynthesis TG(i-21:0/13:0/a-15:0) (SMP40780); De Novo Triacylglycerol Biosynthesis TG(i-21:0/13:0/a-17:0) (SMP40781); De Novo Triacylglycerol Biosynthesis TG(i-21:0/13:0/a-21:0) (SMP40782); De Novo Triacylglycerol Biosynthesis TG(i-21:0/13:0/a-25:0) (SMP40783); De Novo Triacylglycerol Biosynthesis TG(i-21:0/13:0/i-12:0) (SMP40784); De Novo Triacylglycerol Biosynthesis TG(i-21:0/13:0/i-13:0) (SMP40785); De Novo Triacylglycerol Biosynthesis TG(i-21:0/13:0/i-14:0) (SMP40786); De Novo Triacylglycerol Biosynthesis TG(i-21:0/13:0/i-15:0) (SMP40787); De Novo Triacylglycerol Biosynthesis TG(i-21:0/13:0/i-16:0) (SMP40788); De Novo Triacylglycerol Biosynthesis TG(i-21:0/13:0/i-17:0) (SMP40789); De Novo Triacylglycerol Biosynthesis TG(i-21:0/13:0/i-18:0) (SMP40790); De Novo Triacylglycerol Biosynthesis TG(i-21:0/13:0/i-19:0) (SMP40791); De Novo Triacylglycerol Biosynthesis TG(i-21:0/13:0/i-20:0) (SMP40792); De Novo Triacylglycerol Biosynthesis TG(i-21:0/13:0/i-22:0) (SMP40793); De Novo Triacylglycerol Biosynthesis TG(i-21:0/13:0/i-24:0) (SMP40794); De Novo Triacylglycerol Biosynthesis TG(i-21:0/14:0/10:0) (SMP40795); De Novo Triacylglycerol Biosynthesis TG(i-21:0/14:0/12:0) (SMP40796); De Novo Triacylglycerol Biosynthesis TG(i-21:0/14:0/13:0) (SMP40797); De Novo Triacylglycerol Biosynthesis TG(i-21:0/14:0/14:0) (SMP40798); De Novo Triacylglycerol Biosynthesis TG(i-21:0/14:0/15:0) (SMP40799); De Novo Triacylglycerol Biosynthesis TG(i-21:0/14:0/16:0) (SMP40800); De Novo Triacylglycerol Biosynthesis TG(i-21:0/14:0/17:0) (SMP40801); De Novo Triacylglycerol Biosynthesis TG(i-21:0/14:0/18:0) (SMP40802); De Novo Triacylglycerol Biosynthesis TG(i-21:0/14:0/19:0) (SMP40803); De Novo Triacylglycerol Biosynthesis TG(i-21:0/14:0/20:0) (SMP40804); De Novo Triacylglycerol Biosynthesis TG(i-21:0/14:0/21:0) (SMP40805); De Novo Triacylglycerol Biosynthesis TG(i-21:0/14:0/22:0) (SMP40806); De Novo Triacylglycerol Biosynthesis TG(i-21:0/14:0/8:0) (SMP40807); De Novo Triacylglycerol Biosynthesis TG(i-21:0/14:0/a-13:0) (SMP40808); De Novo Triacylglycerol Biosynthesis TG(i-21:0/14:0/a-15:0) (SMP40809); De Novo Triacylglycerol Biosynthesis TG(i-21:0/14:0/a-17:0) (SMP40810); De Novo Triacylglycerol Biosynthesis TG(i-21:0/14:0/a-21:0) (SMP40811); De Novo Triacylglycerol Biosynthesis TG(i-21:0/14:0/a-25:0) (SMP40812); De Novo Triacylglycerol Biosynthesis TG(i-21:0/14:0/i-12:0) (SMP40813); De Novo Triacylglycerol Biosynthesis TG(i-21:0/14:0/i-13:0) (SMP40814); De Novo Triacylglycerol Biosynthesis TG(i-21:0/14:0/i-14:0) (SMP40815); De Novo Triacylglycerol Biosynthesis TG(i-21:0/14:0/i-15:0) (SMP40816); De Novo Triacylglycerol Biosynthesis TG(i-21:0/14:0/i-16:0) (SMP40817); De Novo Triacylglycerol Biosynthesis TG(i-21:0/14:0/i-17:0) (SMP40818); De Novo Triacylglycerol Biosynthesis TG(i-21:0/14:0/i-18:0) (SMP40819); De Novo Triacylglycerol Biosynthesis TG(i-21:0/14:0/i-19:0) (SMP40820); De Novo Triacylglycerol Biosynthesis TG(i-21:0/14:0/i-20:0) (SMP40821); De Novo Triacylglycerol Biosynthesis TG(i-21:0/14:0/i-22:0) (SMP40822); De Novo Triacylglycerol Biosynthesis TG(i-21:0/14:0/i-24:0) (SMP40823); De Novo Triacylglycerol Biosynthesis TG(i-21:0/15:0/10:0) (SMP40824); De Novo Triacylglycerol Biosynthesis TG(i-21:0/15:0/12:0) (SMP40825); De Novo Triacylglycerol Biosynthesis TG(i-21:0/15:0/13:0) (SMP40826); De Novo Triacylglycerol Biosynthesis TG(i-21:0/15:0/14:0) (SMP40827); De Novo Triacylglycerol Biosynthesis TG(i-21:0/15:0/15:0) (SMP40828); De Novo Triacylglycerol Biosynthesis TG(i-21:0/15:0/16:0) (SMP40829); De Novo Triacylglycerol Biosynthesis TG(i-21:0/15:0/17:0) (SMP40830); De Novo Triacylglycerol Biosynthesis TG(i-21:0/15:0/18:0) (SMP40831); De Novo Triacylglycerol Biosynthesis TG(i-21:0/15:0/19:0) (SMP40832); De Novo Triacylglycerol Biosynthesis TG(i-21:0/15:0/20:0) (SMP40833); De Novo Triacylglycerol Biosynthesis TG(i-21:0/15:0/21:0) (SMP40834); De Novo Triacylglycerol Biosynthesis TG(i-21:0/15:0/22:0) (SMP40835); De Novo Triacylglycerol Biosynthesis TG(i-21:0/15:0/8:0) (SMP40836); De Novo Triacylglycerol Biosynthesis TG(i-21:0/15:0/a-13:0) (SMP40837); De Novo Triacylglycerol Biosynthesis TG(i-21:0/15:0/a-15:0) (SMP40838); De Novo Triacylglycerol Biosynthesis TG(i-21:0/15:0/a-17:0) (SMP40839); De Novo Triacylglycerol Biosynthesis TG(i-21:0/15:0/a-21:0) (SMP40840); De Novo Triacylglycerol Biosynthesis TG(i-21:0/15:0/a-25:0) (SMP40841); De Novo Triacylglycerol Biosynthesis TG(i-21:0/15:0/i-12:0) (SMP40842); De Novo Triacylglycerol Biosynthesis TG(i-21:0/15:0/i-13:0) (SMP40843); De Novo Triacylglycerol Biosynthesis TG(i-21:0/15:0/i-14:0) (SMP40844); De Novo Triacylglycerol Biosynthesis TG(i-21:0/15:0/i-15:0) (SMP40845); De Novo Triacylglycerol Biosynthesis TG(i-21:0/15:0/i-16:0) (SMP40846); De Novo Triacylglycerol Biosynthesis TG(i-21:0/15:0/i-17:0) (SMP40847); De Novo Triacylglycerol Biosynthesis TG(i-21:0/15:0/i-18:0) (SMP40848); De Novo Triacylglycerol Biosynthesis TG(i-21:0/15:0/i-19:0) (SMP40849); De Novo Triacylglycerol Biosynthesis TG(i-21:0/15:0/i-20:0) (SMP40850); De Novo Triacylglycerol Biosynthesis TG(i-21:0/15:0/i-22:0) (SMP40851); De Novo Triacylglycerol Biosynthesis TG(i-21:0/15:0/i-24:0) (SMP40852); De Novo Triacylglycerol Biosynthesis TG(i-21:0/16:0/10:0) (SMP40853); De Novo Triacylglycerol Biosynthesis TG(i-21:0/16:0/12:0) (SMP40854); De Novo Triacylglycerol Biosynthesis TG(i-21:0/16:0/13:0) (SMP40855); De Novo Triacylglycerol Biosynthesis TG(i-21:0/16:0/14:0) (SMP40856); De Novo Triacylglycerol Biosynthesis TG(i-21:0/16:0/15:0) (SMP40857); De Novo Triacylglycerol Biosynthesis TG(i-21:0/16:0/16:0) (SMP40858); De Novo Triacylglycerol Biosynthesis TG(i-21:0/16:0/17:0) (SMP40859); De Novo Triacylglycerol Biosynthesis TG(i-21:0/16:0/18:0) (SMP40860); De Novo Triacylglycerol Biosynthesis TG(i-21:0/16:0/19:0) (SMP40861); De Novo Triacylglycerol Biosynthesis TG(i-21:0/16:0/20:0) (SMP40862); De Novo Triacylglycerol Biosynthesis TG(i-21:0/16:0/21:0) (SMP40863); De Novo Triacylglycerol Biosynthesis TG(i-21:0/16:0/22:0) (SMP40864); De Novo Triacylglycerol Biosynthesis TG(i-21:0/16:0/8:0) (SMP40865); De Novo Triacylglycerol Biosynthesis TG(i-21:0/16:0/a-13:0) (SMP40866); De Novo Triacylglycerol Biosynthesis TG(i-21:0/16:0/a-15:0) (SMP40867); De Novo Triacylglycerol Biosynthesis TG(i-21:0/16:0/a-17:0) (SMP40868); De Novo Triacylglycerol Biosynthesis TG(i-21:0/16:0/a-21:0) (SMP40869); De Novo Triacylglycerol Biosynthesis TG(i-21:0/16:0/a-25:0) (SMP40870); De Novo Triacylglycerol Biosynthesis TG(i-21:0/16:0/i-12:0) (SMP40871); De Novo Triacylglycerol Biosynthesis TG(i-21:0/16:0/i-13:0) (SMP40872); De Novo Triacylglycerol Biosynthesis TG(i-21:0/16:0/i-14:0) (SMP40873); De Novo Triacylglycerol Biosynthesis TG(i-21:0/16:0/i-15:0) (SMP40874); De Novo Triacylglycerol Biosynthesis TG(i-21:0/16:0/i-16:0) (SMP40875); De Novo Triacylglycerol Biosynthesis TG(i-21:0/16:0/i-17:0) (SMP40876); De Novo Triacylglycerol Biosynthesis TG(i-21:0/16:0/i-18:0) (SMP40877); De Novo Triacylglycerol Biosynthesis TG(i-21:0/16:0/i-19:0) (SMP40878); De Novo Triacylglycerol Biosynthesis TG(i-21:0/16:0/i-20:0) (SMP40879); De Novo Triacylglycerol Biosynthesis TG(i-21:0/16:0/i-22:0) (SMP40880); De Novo Triacylglycerol Biosynthesis TG(i-21:0/16:0/i-24:0) (SMP40881); De Novo Triacylglycerol Biosynthesis TG(i-21:0/17:0/10:0) (SMP40882); De Novo Triacylglycerol Biosynthesis TG(i-21:0/17:0/12:0) (SMP40883); De Novo Triacylglycerol Biosynthesis TG(i-21:0/17:0/13:0) (SMP40884); De Novo Triacylglycerol Biosynthesis TG(i-21:0/17:0/14:0) (SMP40885); De Novo Triacylglycerol Biosynthesis TG(i-21:0/17:0/15:0) (SMP40886); De Novo Triacylglycerol Biosynthesis TG(i-21:0/17:0/16:0) (SMP40887); De Novo Triacylglycerol Biosynthesis TG(i-21:0/17:0/17:0) (SMP40888); De Novo Triacylglycerol Biosynthesis TG(i-21:0/17:0/18:0) (SMP40889); De Novo Triacylglycerol Biosynthesis TG(i-21:0/17:0/19:0) (SMP40890); De Novo Triacylglycerol Biosynthesis TG(i-21:0/17:0/20:0) (SMP40891); De Novo Triacylglycerol Biosynthesis TG(i-21:0/17:0/21:0) (SMP40892); De Novo Triacylglycerol Biosynthesis TG(i-21:0/17:0/22:0) (SMP40893); De Novo Triacylglycerol Biosynthesis TG(i-21:0/17:0/8:0) (SMP40894); De Novo Triacylglycerol Biosynthesis TG(i-21:0/17:0/a-13:0) (SMP40895); De Novo Triacylglycerol Biosynthesis TG(i-21:0/17:0/a-15:0) (SMP40896); De Novo Triacylglycerol Biosynthesis TG(i-21:0/17:0/a-17:0) (SMP40897); De Novo Triacylglycerol Biosynthesis TG(i-21:0/17:0/a-21:0) (SMP40898); De Novo Triacylglycerol Biosynthesis TG(i-21:0/17:0/a-25:0) (SMP40899); De Novo Triacylglycerol Biosynthesis TG(i-21:0/17:0/i-12:0) (SMP40900); De Novo Triacylglycerol Biosynthesis TG(i-21:0/17:0/i-13:0) (SMP40901); De Novo Triacylglycerol Biosynthesis TG(i-21:0/17:0/i-14:0) (SMP40902); De Novo Triacylglycerol Biosynthesis TG(i-21:0/17:0/i-15:0) (SMP40903); De Novo Triacylglycerol Biosynthesis TG(i-21:0/17:0/i-16:0) (SMP40904)